Phenylalanine, tyrosine and tryptophan biosynthesis in Saccharomyces cerevisiae S288C
Subsystem of The Consensus Genome-Scale Metabolic Model of Yeast (hongzhonglu/digital_cell_course), a genome-scale metabolic model of Saccharomyces cerevisiae S288C. It holds 21 reactions and 14 genes.

1. 2-deoxy-D-arabino-heptulosonate 7-phosphate synthetase (r_0020), EC 2.5.1.54
   D-erythrose 4-phosphate + H2O + phosphoenolpyruvate → 7-phospho-2-dehydro-3-deoxy-D-arabino-heptonic acid + phosphate  (mitochondrion)
   Genes: ARO3 or ARO4

2. 3-deoxy-D-arabino-heptulosonate 7-phosphate synthetase (r_0042), EC 2.5.1.54
   D-erythrose 4-phosphate + H2O + phosphoenolpyruvate → 7-phospho-2-dehydro-3-deoxy-D-arabino-heptonic acid + phosphate  (cytoplasm)
   Genes: ARO4 or ARO3
   Evidence: PMID 2880280

3. 3-dehydroquinate synthase (r_0040), EC 1.1.1.25, 2.5.1.19, 2.7.1.71, 4.2.1.10, 4.2.3.4
   7-phospho-2-dehydro-3-deoxy-D-arabino-heptonic acid → 3-dehydroquinate + phosphate  (cytoplasm)
   Genes: ARO1
   Evidence: PMID 6355828

4. 3-dehydroquinate dehydratase (r_0039), EC 1.1.1.25, 2.5.1.19, 2.7.1.71, 4.2.1.10, 4.2.3.4
   3-dehydroquinate → 3-dehydroshikimate + H2O  (cytoplasm)
   Genes: ARO1

5. shikimate dehydrogenase (r_0996), EC 1.1.1.25, 2.5.1.19, 2.7.1.71, 4.2.1.10, 4.2.3.4
   3-dehydroshikimate + H+ + NADPH → NADP(+) + shikimate  (cytoplasm)
   Genes: ARO1
   Evidence: PMID 6355828

6. prephenate dehydrogenase (NADP) (r_0939), EC 1.3.1.13
   NADP(+) + prephenate → 3-(4-hydroxyphenyl)pyruvate + CO2 + NADPH  (cytoplasm)
   Genes: TYR1
   Evidence: PMID 2697638

7. tyrosine transaminase (r_2119), EC 2.6.1.57, 2.6.1.7
   3-(4-hydroxyphenyl)pyruvate + L-alanine ⇌ L-tyrosine + pyruvate  (cytoplasm)
   Genes: ARO9
   Evidence: PMID 9491082, 9491083

8. phenylalanine transaminase (r_2117), EC 2.6.1.58, 2.6.1.7
   L-phenylalanine + pyruvate ⇌ keto-phenylpyruvate + L-alanine  (cytoplasm)
   Genes: ARO9
   Evidence: PMID 9491082, 9491083
   Note: MetaNetX ID curated (PR #220) | KEGG ID curated (PR #220)

9. phenylalanine transaminase (r_0851), EC 2.6.1.39, 2.6.1.57
   2-oxoglutarate + L-phenylalanine ⇌ keto-phenylpyruvate + L-glutamate  (cytoplasm)
   Genes: ARO8
   Evidence: PMID 9491082, 9491083
   Note: MetaNetX ID curated (PR #220)

10. tryptophan transaminase (r_2118), EC 2.6.1.57, 2.6.1.7
   keto-phenylpyruvate + L-tryptophan → indole-3-pyruvate + L-phenylalanine  (cytoplasm)
   Genes: ARO9
   Evidence: PMID 9491082, 9491083

11. shikimate kinase (r_0997), EC 1.1.1.25, 2.5.1.19, 2.7.1.71, 4.2.1.10, 4.2.3.4
   ATP + shikimate → 3-phosphoshikimic acid + ADP + H+  (cytoplasm)
   Genes: ARO1
   Evidence: PMID 6355828

12. 3-phosphoshikimate 1-carboxyvinyltransferase (r_0065), EC 1.1.1.25, 2.5.1.19, 2.7.1.71, 4.2.1.10, 4.2.3.4
   3-phosphoshikimic acid + phosphoenolpyruvate → 5-O-(1-carboxyvinyl)-3-phosphoshikimic acid + phosphate  (cytoplasm)
   Genes: ARO1
   Evidence: PMID 6355828

13. chorismate synthase (r_0279), EC 4.2.3.5
   5-O-(1-carboxyvinyl)-3-phosphoshikimic acid → chorismate + phosphate  (cytoplasm)
   Genes: ARO2
   Evidence: PMID 8971708

14. anthranilate synthase (r_0203), EC 4.1.3.27
   chorismate + L-glutamine → anthranilate + H+ + L-glutamate + pyruvate  (cytoplasm)
   Genes: TRP2 and TRP3
   Evidence: PMID 8001582

15. anthranilate phosphoribosyltransferase (r_0202), EC 2.4.2.18
   anthranilate + PRPP → diphosphate + N-(5-phospho-beta-D-ribosyl)anthranilate  (cytoplasm)
   Genes: TRP4

16. phosphoribosylanthranilate isomerase (r_0913), EC 5.3.1.24
   N-(5-phospho-beta-D-ribosyl)anthranilate → 1-(2-carboxyphenylamino)-1-deoxy-D-ribulose 5-phosphate  (cytoplasm)
   Genes: TRP1
   Evidence: PMID 348687

17. indole-3-glycerol-phosphate synthase (r_0566), EC 4.1.1.48, 4.1.3.27
   1-(2-carboxyphenylamino)-1-deoxy-D-ribulose 5-phosphate + H+ → 1-C-(indol-3-yl)glycerol 3-phosphate + CO2 + H2O  (cytoplasm)
   Genes: TRP3
   Evidence: PMID 6323449

18. tryptophan synthase (indoleglycerol phosphate) (r_1055), EC 4.2.1.20
   1-C-(indol-3-yl)glycerol 3-phosphate + L-serine → glyceraldehyde 3-phosphate + H2O + L-tryptophan  (cytoplasm)
   Genes: TRP5
   Evidence: PMID 6342605

19. tryptophan transaminase (r_1056), EC 2.6.1.39, 2.6.1.57
   2-oxoglutarate + L-tryptophan → indole-3-pyruvate + L-glutamate  (cytoplasm)
   Genes: ARO8
   Evidence: PMID 9491082, 9491083

20. chorismate mutase (r_0278), EC 5.4.99.5
   chorismate → prephenate  (cytoplasm)
   Genes: ARO7
   Evidence: PMID 3027508

21. prephenate dehydratase (r_0938), EC 4.2.1.51
   H+ + prephenate → CO2 + H2O + keto-phenylpyruvate  (cytoplasm)
   Genes: PHA2
   Evidence: PMID 7502583
   Note: MetaNetX ID curated (PR #220)